modelKMX_Amylase (edkerk/pcSecYeastSpecies): Transport (part 12 of 102)
Organism: an organism or community that the file does not name
21476 reactions and 269 genes.
The model file names no subsystems; reactions are grouped by the subsystem or pathway that their identifiers have in BiGG, VMH, KEGG or MetaCyc, so a group may be only a fragment of its pathway.

- 2 H2O[endoplasmic reticulum] + KLMA_30107_GPI_G6_OG_M1_M9_misf_G2 [endoplasmic reticulum] => 2 D-mannose [endoplasmic reticulum] + KLMA_30107_GPI_G6_OG_M1_M9_misf_G3 [endoplasmic reticulum]. KLMA_30107_GPI_G6_OG_M1_M9_ERNG_FL_NG_Htm1p_Pdi1P complex ER demanosylation, no gene assigned.
- H2O[endoplasmic reticulum] + KLMA_30107_GPI_G6_OG_M1_M9_misf_G3 [endoplasmic reticulum] => 6-O-2-O-alpha-D-mannosyl-(1-2)-{alpha-D-mannosyl-2-O-((2-aminoethyl)phosphoryl)-(1-2)-alpha-D-mannosyl-(1-6)-2-O-((2-aminoethyl)phosphoryl)-alpha-D-mannosyl-(1-4)-alpha-D-glucosaminyl}-O-inositol-P-ceramide C (C26) [endoplasmic reticulum] + KLMA_30107_GPI_G6_OG_M1_M9_misf_G4 [endoplasmic reticulum]. KLMA 30107 GPI G6 OG M1 M9 GPImisfoldII, no gene assigned.
- 6-O-2-O-alpha-D-mannosyl-(1-2)-{alpha-D-mannosyl-2-O-((2-aminoethyl)phosphoryl)-(1-2)-alpha-D-mannosyl-(1-6)-2-O-((2-aminoethyl)phosphoryl)-alpha-D-mannosyl-(1-4)-alpha-D-glucosaminyl}-O-inositol-P-ceramide C (C26) [endoplasmic reticulum] + KLMA_50637 [endoplasmic reticulum] => H2O[endoplasmic reticulum] + KLMA_50637_GPI_G6 [endoplasmic reticulum]. KLMA_50637_GPI_GPI transfer using sugar and lipid dispatched from misfolded GPI protein_GPIR_complex, no gene assigned.
- 2 Glucose(3)Mannose(9)GlucoseNAc(2)-PP-dolichol [endoplasmic reticulum] + KLMA_50637_GPI_G6 [endoplasmic reticulum] => 2 dolichyl phosphate[endoplasmic reticulum] + KLMA_50637_GPI_G6_G3M9 [endoplasmic reticulum]. KLMA_50637_GPI_G6_ERNG_NG_OSTC_complex ER N-glycosylation, no gene assigned.
- 2 H2O[endoplasmic reticulum] + KLMA_50637_GPI_G6_G3M9 [endoplasmic reticulum] => 2 D-glucose[endoplasmic reticulum] + KLMA_50637_GPI_G6_G2M9 [endoplasmic reticulum]. KLMA_50637_GPI_G6_ERNG_FLI_NG_Cwh41p_complex ER Glycan trimming I, no gene assigned.
- 2 H2O[endoplasmic reticulum] + KLMA_50637_GPI_G6_G2M9 [endoplasmic reticulum] => 2 D-glucose[endoplasmic reticulum] + KLMA_50637_GPI_G6_G1M9 [endoplasmic reticulum]. KLMA_50637_GPI_G6_ERNG_FLII_NG_Rot2p_complex ER Glycan trimming II, no gene assigned.
- 2 H2O[endoplasmic reticulum] + KLMA_50637_GPI_G6_G1M9 [endoplasmic reticulum] => 2 D-glucose[endoplasmic reticulum] + KLMA_50637_GPI_G6_M9 [endoplasmic reticulum]. KLMA_50637_GPI_G6_ERNG_FLIII_NG_Rot2p_complex ER Glycan trimming III, no gene assigned.
- 2 H2O[endoplasmic reticulum] + KLMA_50637_GPI_G6_M9 [endoplasmic reticulum] => 2 D-mannose [endoplasmic reticulum] + KLMA_50637_GPI_G6_M8 [endoplasmic reticulum]. KLMA_50637_GPI_G6_ERNG_FLIV_NG_Mns1p_complex ER demanosylation I, no gene assigned.
- H2O[endoplasmic reticulum] + GTP [endoplasmic reticulum] + KLMA_50637_GPI_G6_M8 [endoplasmic reticulum] => H+[endoplasmic reticulum] + GDP [endoplasmic reticulum] + phosphate [endoplasmic reticulum] + KLMA_50637_GPI_G6_M8_GPI_G1_COP [endoplasmic reticulum]. KLMA_50637_GPI_G6_M8_COPII_GPI_ERGL1C_sec_Sec12p_Sar1p_Sec23p_Sec24p_Emp24p_Erp1p_Erp2p_Erv25p_Bos1p_Bet1p_complex Pre budding complex forming for GPI-anchored proteins, no gene assigned.
- KLMA_50637_GPI_G6_M8_GPI_G1_COP [endoplasmic reticulum] => KLMA 50637 GPI G6 M8 GPI G2 COP [cytoplasm]. KLMA_50637_GPI_G6_M8_COPII_GPI_ERGLB_Sec13p_Sec31p_Sec16p_Sed4p_Sec5p_Sec17p COPII formation, no gene assigned.
- H2O [cytoplasm] + GTP [cytoplasm] + KLMA 50637 GPI G6 M8 GPI G2 COP [cytoplasm] => H+ [cytoplasm] + phosphate [cytoplasm] + GDP [cytoplasm] + KLMA 50637 GPI G6 M8[Golgi] [Golgi]. KLMA_50637_GPI_G6_M8_COPII_GPI_ERGLB_Ypt1p_Uso1p_bug1p_Bet3p_Bet5p_Trs20p_Trs23p_Trs31p_Trs33p COPII fusion, no gene assigned.
- 14 H2O[endoplasmic reticulum] + 14 ATP [endoplasmic reticulum] + KLMA_50637_GPI_G6_M9 [endoplasmic reticulum] => 14 H+[endoplasmic reticulum] + 14 phosphate [endoplasmic reticulum] + 14 ADP [endoplasmic reticulum] + KLMA_50637_GPI_G6_M9_misf [endoplasmic reticulum]. KLMA 50637 GPI G6 M9 ERAD misfold sec Kar2p complex, no gene assigned.
- 130 H2O[endoplasmic reticulum] + 130 ATP [endoplasmic reticulum] + KLMA_30107_GPI_G6_OG_M1_M9_misf2 [endoplasmic reticulum] => 130 H+[endoplasmic reticulum] + 130 phosphate [endoplasmic reticulum] + 130 ADP [endoplasmic reticulum] + KLMA_30107_GPI_G6_OG_M1_M9_misfolding_acc [endoplasmic reticulum]. KLMA 30107 GPI G6 OG M1 M9 cycle accumulation sec acc kar2p complex, no gene assigned.
- H2O[endoplasmic reticulum] + KLMA_30124_GPI_G2 [endoplasmic reticulum] => oleate [endoplasmic reticulum] + KLMA_30124_GPI_G3 [endoplasmic reticulum]. KLMA_30124_GPI_removal of the unsaturated acyl chain at the sn-2 position of diacylglycerol to form lyso-GPI_Per1p, no gene assigned.
- hexacosanoyl-CoA [endoplasmic reticulum] + KLMA_30124_GPI_G3 [endoplasmic reticulum] => H+[endoplasmic reticulum] + coenzyme A[endoplasmic reticulum] + KLMA_30124_GPI_G4 [endoplasmic reticulum]. KLMA_30124_GPI_C26 saturated acyl chain is transferred to the sn-2 position_Gup1p, no gene assigned.
- ceramide-3(C26) [endoplasmic reticulum] + KLMA_30124_GPI_G4 [endoplasmic reticulum] => 1,2-diacyl-sn-glycerol[endoplasmic reticulum] + KLMA_30124_GPI_G5 [endoplasmic reticulum]. KLMA_30124_GPI_the lipid moiety is further changed to ceramide consisting of PHS with a hydroxy-C26 fatty acid_Cwh43p_Gpi7p_Mcd4p_complex, no gene assigned.
- H2O[endoplasmic reticulum] + KLMA_30124_GPI_G5 [endoplasmic reticulum] => O-phosphoethanolamine [endoplasmic reticulum] + KLMA_30124_GPI_G6 [endoplasmic reticulum]. KLMA_30124_GPI_removes a PEtN on the second mannose_Ted1p, no gene assigned.
- H2O[endoplasmic reticulum] + KLMA_30124_GPI_G6_misf_G3 [endoplasmic reticulum] => 6-O-2-O-alpha-D-mannosyl-(1-2)-{alpha-D-mannosyl-2-O-((2-aminoethyl)phosphoryl)-(1-2)-alpha-D-mannosyl-(1-6)-2-O-((2-aminoethyl)phosphoryl)-alpha-D-mannosyl-(1-4)-alpha-D-glucosaminyl}-O-inositol-P-ceramide C (C26) [endoplasmic reticulum] + KLMA_30124_GPI_G6_misf_G4 [endoplasmic reticulum]. KLMA 30124 GPI G6 GPImisfoldII, no gene assigned.
- 6-O-2-O-alpha-D-mannosyl-(1-2)-{alpha-D-mannosyl-2-O-((2-aminoethyl)phosphoryl)-(1-2)-alpha-D-mannosyl-(1-6)-2-O-((2-aminoethyl)phosphoryl)-alpha-D-mannosyl-(1-4)-alpha-D-glucosaminyl}-O-inositol-P-ceramide C (C26) [endoplasmic reticulum] + KLMA_60037 [endoplasmic reticulum] => H2O[endoplasmic reticulum] + KLMA_60037_GPI_G6 [endoplasmic reticulum]. KLMA_60037_GPI_GPI transfer using sugar and lipid dispatched from misfolded GPI protein_GPIR_complex, no gene assigned.
- 7 Glucose(3)Mannose(9)GlucoseNAc(2)-PP-dolichol [endoplasmic reticulum] + KLMA_60037_GPI_G6 [endoplasmic reticulum] => 7 dolichyl phosphate[endoplasmic reticulum] + KLMA_60037_GPI_G6_G3M9 [endoplasmic reticulum]. KLMA_60037_GPI_G6_ERNG_NG_OSTC_complex ER N-glycosylation, no gene assigned.
- 7 H2O[endoplasmic reticulum] + KLMA_60037_GPI_G6_G3M9 [endoplasmic reticulum] => 7 D-glucose[endoplasmic reticulum] + KLMA_60037_GPI_G6_G2M9 [endoplasmic reticulum]. KLMA_60037_GPI_G6_ERNG_FLI_NG_Cwh41p_complex ER Glycan trimming I, no gene assigned.
- 7 H2O[endoplasmic reticulum] + KLMA_60037_GPI_G6_G2M9 [endoplasmic reticulum] => 7 D-glucose[endoplasmic reticulum] + KLMA_60037_GPI_G6_G1M9 [endoplasmic reticulum]. KLMA_60037_GPI_G6_ERNG_FLII_NG_Rot2p_complex ER Glycan trimming II, no gene assigned.
- 7 H2O[endoplasmic reticulum] + KLMA_60037_GPI_G6_G1M9 [endoplasmic reticulum] => 7 D-glucose[endoplasmic reticulum] + KLMA_60037_GPI_G6_M9 [endoplasmic reticulum]. KLMA_60037_GPI_G6_ERNG_FLIII_NG_Rot2p_complex ER Glycan trimming III, no gene assigned.
- 7 H2O[endoplasmic reticulum] + KLMA_60037_GPI_G6_M9 [endoplasmic reticulum] => 7 D-mannose [endoplasmic reticulum] + KLMA_60037_GPI_G6_M8 [endoplasmic reticulum]. KLMA_60037_GPI_G6_ERNG_FLIV_NG_Mns1p_complex ER demanosylation I, no gene assigned.
- H2O[endoplasmic reticulum] + GTP [endoplasmic reticulum] + KLMA_60037_GPI_G6_M8 [endoplasmic reticulum] => H+[endoplasmic reticulum] + GDP [endoplasmic reticulum] + phosphate [endoplasmic reticulum] + KLMA_60037_GPI_G6_M8_GPI_G1_COP [endoplasmic reticulum]. KLMA_60037_GPI_G6_M8_COPII_GPI_ERGL1C_sec_Sec12p_Sar1p_Sec23p_Sec24p_Emp24p_Erp1p_Erp2p_Erv25p_Bos1p_Bet1p_complex Pre budding complex forming for GPI-anchored proteins, no gene assigned.
- KLMA_60037_GPI_G6_M8_GPI_G1_COP [endoplasmic reticulum] => KLMA 60037 GPI G6 M8 GPI G2 COP [cytoplasm]. KLMA_60037_GPI_G6_M8_COPII_GPI_ERGLB_Sec13p_Sec31p_Sec16p_Sed4p_Sec5p_Sec17p COPII formation, no gene assigned.
- H2O [cytoplasm] + GTP [cytoplasm] + KLMA 60037 GPI G6 M8 GPI G2 COP [cytoplasm] => H+ [cytoplasm] + phosphate [cytoplasm] + GDP [cytoplasm] + KLMA 60037 GPI G6 M8[Golgi] [Golgi]. KLMA_60037_GPI_G6_M8_COPII_GPI_ERGLB_Ypt1p_Uso1p_bug1p_Bet3p_Bet5p_Trs20p_Trs23p_Trs31p_Trs33p COPII fusion, no gene assigned.
- 56 H2O[endoplasmic reticulum] + 56 ATP [endoplasmic reticulum] + KLMA_60037_GPI_G6_M9 [endoplasmic reticulum] => 56 H+[endoplasmic reticulum] + 56 phosphate [endoplasmic reticulum] + 56 ADP [endoplasmic reticulum] + KLMA_60037_GPI_G6_M9_misf [endoplasmic reticulum]. KLMA 60037 GPI G6 M9 ERAD misfold sec Kar2p complex, no gene assigned.
- 50 H2O[endoplasmic reticulum] + 50 ATP [endoplasmic reticulum] + KLMA_30124_GPI_G6_misf2 [endoplasmic reticulum] => 50 H+[endoplasmic reticulum] + 50 phosphate [endoplasmic reticulum] + 50 ADP [endoplasmic reticulum] + KLMA_30124_GPI_G6_misfolding_acc [endoplasmic reticulum]. KLMA 30124 GPI G6 cycle accumulation sec acc kar2p complex, no gene assigned.
- 3 H2O[endoplasmic reticulum] + KLMA_30152_G3M9 [endoplasmic reticulum] => 3 D-glucose[endoplasmic reticulum] + KLMA_30152_G2M9 [endoplasmic reticulum]. KLMA_30152_ERNG_FLI_NG_Cwh41p_complex ER Glycan trimming I, no gene assigned.
- 3 H2O[endoplasmic reticulum] + KLMA_30152_G2M9 [endoplasmic reticulum] => 3 D-glucose[endoplasmic reticulum] + KLMA_30152_G1M9 [endoplasmic reticulum]. KLMA_30152_ERNG_FLII_NG_Rot2p_complex ER Glycan trimming II, no gene assigned.
- 3 H2O[endoplasmic reticulum] + KLMA_30152_G1M9 [endoplasmic reticulum] => 3 D-glucose[endoplasmic reticulum] + KLMA_30152_M9 [endoplasmic reticulum]. KLMA_30152_ERNG_FLIII_NG_Rot2p_complex ER Glycan trimming III, no gene assigned.
- 3 H2O[endoplasmic reticulum] + KLMA_30152_M9 [endoplasmic reticulum] => 3 D-mannose [endoplasmic reticulum] + KLMA_30152_M8 [endoplasmic reticulum]. KLMA_30152_ERNG_FLIV_NG_Mns1p_complex ER demanosylation I, no gene assigned.
- H2O[endoplasmic reticulum] + GTP [endoplasmic reticulum] + KLMA_30152_M8 [endoplasmic reticulum] => H+[endoplasmic reticulum] + GDP [endoplasmic reticulum] + phosphate [endoplasmic reticulum] + KLMA_30152_M8_COP_coated [endoplasmic reticulum]. KLMA_30152_M8_s_COPII_normal_ERGL1A_sec_Sec12p_Sar1p_Sec23p_Sec24p_Erv29p_Bet1p_Bos1p_complex Pre budding complex forming for soluble proteins, no gene assigned.
- KLMA_30152_M8_COP_coated [endoplasmic reticulum] => KLMA 30152 M8 COP coated [cytoplasm]. KLMA_30152_M8_COPII_common_ERGLA_Sec12p_Sar1p_Sec23p_Sec24p_Erv29p COPII formation, no gene assigned.
- H2O [cytoplasm] + GTP [cytoplasm] + KLMA 30152 M8 COP coated [cytoplasm] => H+ [cytoplasm] + phosphate [cytoplasm] + GDP [cytoplasm] + KLMA 30152 M8[Golgi] [Golgi]. KLMA_30152_M8_COPII_common_ERGLA_Ypt1p_Uso1p_bug1p_Bet3p_Bet5p_Trs20p_Trs23p_Trs31p_Trs33p COPII fusion, no gene assigned.
- 17 H2O[endoplasmic reticulum] + 17 ATP [endoplasmic reticulum] + KLMA_30152_M9 [endoplasmic reticulum] => 17 H+[endoplasmic reticulum] + 17 phosphate [endoplasmic reticulum] + 17 ADP [endoplasmic reticulum] + KLMA_30152_M9_misf [endoplasmic reticulum]. KLMA 30152 M9 ERAD misfold sec Kar2p complex, no gene assigned.
- 3 H2O[endoplasmic reticulum] + KLMA_30152_M9_misf_G1 [endoplasmic reticulum] => 3 D-mannose [endoplasmic reticulum] + KLMA_30152_M9_misf_G2 [endoplasmic reticulum]. KLMA_30152_M9_ER demanosylation_s_ERAD3A_sec_Mns1p_complex, no gene assigned.
- 3 H2O[endoplasmic reticulum] + KLMA_30152_M9_misf_G2 [endoplasmic reticulum] => 3 D-mannose [endoplasmic reticulum] + KLMA_30152_M9_misf_G3 [endoplasmic reticulum]. KLMA_30152_M9_ERNG_FL_NG_Htm1p_Pdi1P complex ER demanosylation, no gene assigned.
- 170 H2O[endoplasmic reticulum] + 170 ATP [endoplasmic reticulum] + KLMA_30152_M9_misf2 [endoplasmic reticulum] => 170 H+[endoplasmic reticulum] + 170 phosphate [endoplasmic reticulum] + 170 ADP [endoplasmic reticulum] + KLMA_30152_M9_misfolding_acc [endoplasmic reticulum]. KLMA 30152 M9 cycle accumulation sec acc kar2p complex, no gene assigned.
- 14 H2O[endoplasmic reticulum] + 14 ATP [endoplasmic reticulum] + KLMA_30155 [endoplasmic reticulum] => 14 H+[endoplasmic reticulum] + 14 phosphate [endoplasmic reticulum] + 14 ADP [endoplasmic reticulum] + KLMA_30155_misf [endoplasmic reticulum]. KLMA 30155 ERAD misfold sec Kar2p complex, no gene assigned.
- 140 H2O[endoplasmic reticulum] + 140 ATP [endoplasmic reticulum] + KLMA_30155_misf2 [endoplasmic reticulum] => 140 H+[endoplasmic reticulum] + 140 phosphate [endoplasmic reticulum] + 140 ADP [endoplasmic reticulum] + KLMA_30155_misfolding_acc [endoplasmic reticulum]. KLMA 30155 cycle accumulation sec acc kar2p complex, no gene assigned.
- H2O[endoplasmic reticulum] + GTP [endoplasmic reticulum] + KLMA_30155 [endoplasmic reticulum] => H+[endoplasmic reticulum] + GDP [endoplasmic reticulum] + phosphate [endoplasmic reticulum] + KLMA_30155_COP_coated [endoplasmic reticulum]. KLMA_30155_s_COPII_normal_ERGL1A_sec_Sec12p_Sar1p_Sec23p_Sec24p_Erv29p_Bet1p_Bos1p_complex Pre budding complex forming for soluble proteins, no gene assigned.
- KLMA_30155_COP_coated [endoplasmic reticulum] => KLMA 30155 COP coated [cytoplasm]. KLMA_30155_COPII_common_ERGLA_Sec12p_Sar1p_Sec23p_Sec24p_Erv29p COPII formation, no gene assigned.
- H2O [cytoplasm] + GTP [cytoplasm] + KLMA 30155 COP coated [cytoplasm] => H+ [cytoplasm] + phosphate [cytoplasm] + GDP [cytoplasm] + KLMA_30155[Golgi] [Golgi]. KLMA_30155_COPII_common_ERGLA_Ypt1p_Uso1p_bug1p_Bet3p_Bet5p_Trs20p_Trs23p_Trs31p_Trs33p COPII fusion, no gene assigned.
- 5 H2O[endoplasmic reticulum] + 5 ATP [endoplasmic reticulum] + KLMA_30158 [endoplasmic reticulum] => 5 H+[endoplasmic reticulum] + 5 phosphate [endoplasmic reticulum] + 5 ADP [endoplasmic reticulum] + KLMA_30158_misf [endoplasmic reticulum]. KLMA 30158 ERAD misfold sec Kar2p complex, no gene assigned.
- 50 H2O[endoplasmic reticulum] + 50 ATP [endoplasmic reticulum] + KLMA_30158_misf2 [endoplasmic reticulum] => 50 H+[endoplasmic reticulum] + 50 phosphate [endoplasmic reticulum] + 50 ADP [endoplasmic reticulum] + KLMA_30158_misfolding_acc [endoplasmic reticulum]. KLMA 30158 cycle accumulation sec acc kar2p complex, no gene assigned.
- H2O[endoplasmic reticulum] + GTP [endoplasmic reticulum] + KLMA_30158 [endoplasmic reticulum] => H+[endoplasmic reticulum] + GDP [endoplasmic reticulum] + phosphate [endoplasmic reticulum] + KLMA_30158_COP_coated [endoplasmic reticulum]. KLMA_30158_COPII_TransM_ERGL1B_sec_Sec12p_Sar1p_Sec23p_Sec24p_Bet1p_Bos1p_complex Pre budding complex forming for soluble proteins, no gene assigned.
- KLMA_30158_COP_coated [endoplasmic reticulum] => KLMA 30158 COP coated [cytoplasm]. KLMA_30158_COPII_common_ERGLA_Sec12p_Sar1p_Sec23p_Sec24p_Erv29p COPII formation, no gene assigned.
- H2O [cytoplasm] + GTP [cytoplasm] + KLMA 30158 COP coated [cytoplasm] => H+ [cytoplasm] + phosphate [cytoplasm] + GDP [cytoplasm] + KLMA_30158[Golgi] [Golgi]. KLMA_30158_COPII_common_ERGLA_Ypt1p_Uso1p_bug1p_Bet3p_Bet5p_Trs20p_Trs23p_Trs31p_Trs33p COPII fusion, no gene assigned.
- H2O[endoplasmic reticulum] + KLMA_30164_GPI_G2 [endoplasmic reticulum] => oleate [endoplasmic reticulum] + KLMA_30164_GPI_G3 [endoplasmic reticulum]. KLMA_30164_GPI_removal of the unsaturated acyl chain at the sn-2 position of diacylglycerol to form lyso-GPI_Per1p, no gene assigned.
- hexacosanoyl-CoA [endoplasmic reticulum] + KLMA_30164_GPI_G3 [endoplasmic reticulum] => H+[endoplasmic reticulum] + coenzyme A[endoplasmic reticulum] + KLMA_30164_GPI_G4 [endoplasmic reticulum]. KLMA_30164_GPI_C26 saturated acyl chain is transferred to the sn-2 position_Gup1p, no gene assigned.
- ceramide-3(C26) [endoplasmic reticulum] + KLMA_30164_GPI_G4 [endoplasmic reticulum] => 1,2-diacyl-sn-glycerol[endoplasmic reticulum] + KLMA_30164_GPI_G5 [endoplasmic reticulum]. KLMA_30164_GPI_the lipid moiety is further changed to ceramide consisting of PHS with a hydroxy-C26 fatty acid_Cwh43p_Gpi7p_Mcd4p_complex, no gene assigned.
- H2O[endoplasmic reticulum] + KLMA_30164_GPI_G5 [endoplasmic reticulum] => O-phosphoethanolamine [endoplasmic reticulum] + KLMA_30164_GPI_G6 [endoplasmic reticulum]. KLMA_30164_GPI_removes a PEtN on the second mannose_Ted1p, no gene assigned.
- 2 H2O[endoplasmic reticulum] + KLMA_30164_GPI_G6_M9_misf_G1 [endoplasmic reticulum] => 2 D-mannose [endoplasmic reticulum] + KLMA_30164_GPI_G6_M9_misf_G2 [endoplasmic reticulum]. KLMA_30164_GPI_G6_M9_ER demanosylation_s_ERAD3A_sec_Mns1p_complex, no gene assigned.
- 2 H2O[endoplasmic reticulum] + KLMA_30164_GPI_G6_M9_misf_G2 [endoplasmic reticulum] => 2 D-mannose [endoplasmic reticulum] + KLMA_30164_GPI_G6_M9_misf_G3 [endoplasmic reticulum]. KLMA_30164_GPI_G6_M9_ERNG_FL_NG_Htm1p_Pdi1P complex ER demanosylation, no gene assigned.
- H2O[endoplasmic reticulum] + KLMA_30164_GPI_G6_M9_misf_G3 [endoplasmic reticulum] => 6-O-2-O-alpha-D-mannosyl-(1-2)-{alpha-D-mannosyl-2-O-((2-aminoethyl)phosphoryl)-(1-2)-alpha-D-mannosyl-(1-6)-2-O-((2-aminoethyl)phosphoryl)-alpha-D-mannosyl-(1-4)-alpha-D-glucosaminyl}-O-inositol-P-ceramide C (C26) [endoplasmic reticulum] + KLMA_30164_GPI_G6_M9_misf_G4 [endoplasmic reticulum]. KLMA 30164 GPI G6 M9 GPImisfoldII, no gene assigned.
- 6-O-2-O-alpha-D-mannosyl-(1-2)-{alpha-D-mannosyl-2-O-((2-aminoethyl)phosphoryl)-(1-2)-alpha-D-mannosyl-(1-6)-2-O-((2-aminoethyl)phosphoryl)-alpha-D-mannosyl-(1-4)-alpha-D-glucosaminyl}-O-inositol-P-ceramide C (C26) [endoplasmic reticulum] + KLMA_60281 [endoplasmic reticulum] => H2O[endoplasmic reticulum] + KLMA_60281_GPI_G6 [endoplasmic reticulum]. KLMA_60281_GPI_GPI transfer using sugar and lipid dispatched from misfolded GPI protein_GPIR_complex, no gene assigned.
- Glucose(3)Mannose(9)GlucoseNAc(2)-PP-dolichol [endoplasmic reticulum] + KLMA_60281_GPI_G6 [endoplasmic reticulum] => dolichyl phosphate[endoplasmic reticulum] + KLMA_60281_GPI_G6_G3M9 [endoplasmic reticulum]. KLMA_60281_GPI_G6_ERNG_NG_OSTC_complex ER N-glycosylation, no gene assigned.
- H2O[endoplasmic reticulum] + KLMA_60281_GPI_G6_G3M9 [endoplasmic reticulum] => D-glucose[endoplasmic reticulum] + KLMA_60281_GPI_G6_G2M9 [endoplasmic reticulum]. KLMA_60281_GPI_G6_ERNG_FLI_NG_Cwh41p_complex ER Glycan trimming I, no gene assigned.
- H2O[endoplasmic reticulum] + KLMA_60281_GPI_G6_G2M9 [endoplasmic reticulum] => D-glucose[endoplasmic reticulum] + KLMA_60281_GPI_G6_G1M9 [endoplasmic reticulum]. KLMA_60281_GPI_G6_ERNG_FLII_NG_Rot2p_complex ER Glycan trimming II, no gene assigned.
- H2O[endoplasmic reticulum] + KLMA_60281_GPI_G6_G1M9 [endoplasmic reticulum] => D-glucose[endoplasmic reticulum] + KLMA_60281_GPI_G6_M9 [endoplasmic reticulum]. KLMA_60281_GPI_G6_ERNG_FLIII_NG_Rot2p_complex ER Glycan trimming III, no gene assigned.
- H2O[endoplasmic reticulum] + KLMA_60281_GPI_G6_M9 [endoplasmic reticulum] => D-mannose [endoplasmic reticulum] + KLMA_60281_GPI_G6_M8 [endoplasmic reticulum]. KLMA_60281_GPI_G6_ERNG_FLIV_NG_Mns1p_complex ER demanosylation I, no gene assigned.
- H2O[endoplasmic reticulum] + GTP [endoplasmic reticulum] + KLMA_60281_GPI_G6_M8 [endoplasmic reticulum] => H+[endoplasmic reticulum] + GDP [endoplasmic reticulum] + phosphate [endoplasmic reticulum] + KLMA_60281_GPI_G6_M8_GPI_G1_COP [endoplasmic reticulum]. KLMA_60281_GPI_G6_M8_COPII_GPI_ERGL1C_sec_Sec12p_Sar1p_Sec23p_Sec24p_Emp24p_Erp1p_Erp2p_Erv25p_Bos1p_Bet1p_complex Pre budding complex forming for GPI-anchored proteins, no gene assigned.
- KLMA_60281_GPI_G6_M8_GPI_G1_COP [endoplasmic reticulum] => KLMA 60281 GPI G6 M8 GPI G2 COP [cytoplasm]. KLMA_60281_GPI_G6_M8_COPII_GPI_ERGLB_Sec13p_Sec31p_Sec16p_Sed4p_Sec5p_Sec17p COPII formation, no gene assigned.
- H2O [cytoplasm] + GTP [cytoplasm] + KLMA 60281 GPI G6 M8 GPI G2 COP [cytoplasm] => H+ [cytoplasm] + phosphate [cytoplasm] + GDP [cytoplasm] + KLMA 60281 GPI G6 M8[Golgi] [Golgi]. KLMA_60281_GPI_G6_M8_COPII_GPI_ERGLB_Ypt1p_Uso1p_bug1p_Bet3p_Bet5p_Trs20p_Trs23p_Trs31p_Trs33p COPII fusion, no gene assigned.
- 10 H2O[endoplasmic reticulum] + 10 ATP [endoplasmic reticulum] + KLMA_60281_GPI_G6_M9 [endoplasmic reticulum] => 10 H+[endoplasmic reticulum] + 10 phosphate [endoplasmic reticulum] + 10 ADP [endoplasmic reticulum] + KLMA_60281_GPI_G6_M9_misf [endoplasmic reticulum]. KLMA 60281 GPI G6 M9 ERAD misfold sec Kar2p complex, no gene assigned.
- 110 H2O[endoplasmic reticulum] + 110 ATP [endoplasmic reticulum] + KLMA_30164_GPI_G6_M9_misf2 [endoplasmic reticulum] => 110 H+[endoplasmic reticulum] + 110 phosphate [endoplasmic reticulum] + 110 ADP [endoplasmic reticulum] + KLMA_30164_GPI_G6_M9_misfolding_acc [endoplasmic reticulum]. KLMA 30164 GPI G6 M9 cycle accumulation sec acc kar2p complex, no gene assigned.
- 6 H2O[endoplasmic reticulum] + KLMA_30194_G3M9 [endoplasmic reticulum] => 6 D-glucose[endoplasmic reticulum] + KLMA_30194_G2M9 [endoplasmic reticulum]. KLMA_30194_ERNG_FLI_NG_Cwh41p_complex ER Glycan trimming I, no gene assigned.
- 6 H2O[endoplasmic reticulum] + KLMA_30194_G2M9 [endoplasmic reticulum] => 6 D-glucose[endoplasmic reticulum] + KLMA_30194_G1M9 [endoplasmic reticulum]. KLMA_30194_ERNG_FLII_NG_Rot2p_complex ER Glycan trimming II, no gene assigned.
- 6 H2O[endoplasmic reticulum] + KLMA_30194_G1M9 [endoplasmic reticulum] => 6 D-glucose[endoplasmic reticulum] + KLMA_30194_M9 [endoplasmic reticulum]. KLMA_30194_ERNG_FLIII_NG_Rot2p_complex ER Glycan trimming III, no gene assigned.
- 6 H2O[endoplasmic reticulum] + KLMA_30194_M9 [endoplasmic reticulum] => 6 D-mannose [endoplasmic reticulum] + KLMA_30194_M8 [endoplasmic reticulum]. KLMA_30194_ERNG_FLIV_NG_Mns1p_complex ER demanosylation I, no gene assigned.
- H2O[endoplasmic reticulum] + GTP [endoplasmic reticulum] + KLMA_30194_M8 [endoplasmic reticulum] => H+[endoplasmic reticulum] + GDP [endoplasmic reticulum] + phosphate [endoplasmic reticulum] + KLMA_30194_M8_COP_coated [endoplasmic reticulum]. KLMA_30194_M8_COPII_TransM_ERGL1B_sec_Sec12p_Sar1p_Sec23p_Sec24p_Bet1p_Bos1p_complex Pre budding complex forming for soluble proteins, no gene assigned.
- KLMA_30194_M8_COP_coated [endoplasmic reticulum] => KLMA 30194 M8 COP coated [cytoplasm]. KLMA_30194_M8_COPII_common_ERGLA_Sec12p_Sar1p_Sec23p_Sec24p_Erv29p COPII formation, no gene assigned.
- H2O [cytoplasm] + GTP [cytoplasm] + KLMA 30194 M8 COP coated [cytoplasm] => H+ [cytoplasm] + phosphate [cytoplasm] + GDP [cytoplasm] + KLMA 30194 M8[Golgi] [Golgi]. KLMA_30194_M8_COPII_common_ERGLA_Ypt1p_Uso1p_bug1p_Bet3p_Bet5p_Trs20p_Trs23p_Trs31p_Trs33p COPII fusion, no gene assigned.
- 23 H2O[endoplasmic reticulum] + 23 ATP [endoplasmic reticulum] + KLMA_30194_M9 [endoplasmic reticulum] => 23 H+[endoplasmic reticulum] + 23 phosphate [endoplasmic reticulum] + 23 ADP [endoplasmic reticulum] + KLMA_30194_M9_misf [endoplasmic reticulum]. KLMA 30194 M9 ERAD misfold sec Kar2p complex, no gene assigned.
- 6 H2O[endoplasmic reticulum] + KLMA_30194_M9_misf_G1 [endoplasmic reticulum] => 6 D-mannose [endoplasmic reticulum] + KLMA_30194_M9_misf_G2 [endoplasmic reticulum]. KLMA_30194_M9_ER demanosylation_s_ERAD3A_sec_Mns1p_complex, no gene assigned.
- 6 H2O[endoplasmic reticulum] + KLMA_30194_M9_misf_G2 [endoplasmic reticulum] => 6 D-mannose [endoplasmic reticulum] + KLMA_30194_M9_misf_G3 [endoplasmic reticulum]. KLMA_30194_M9_ERNG_FL_NG_Htm1p_Pdi1P complex ER demanosylation, no gene assigned.
- 230 H2O[endoplasmic reticulum] + 230 ATP [endoplasmic reticulum] + KLMA_30194_M9_misf2 [endoplasmic reticulum] => 230 H+[endoplasmic reticulum] + 230 phosphate [endoplasmic reticulum] + 230 ADP [endoplasmic reticulum] + KLMA_30194_M9_misfolding_acc [endoplasmic reticulum]. KLMA 30194 M9 cycle accumulation sec acc kar2p complex, no gene assigned.
- H2O[endoplasmic reticulum] + KLMA_30204_G3M9 [endoplasmic reticulum] => D-glucose[endoplasmic reticulum] + KLMA_30204_G2M9 [endoplasmic reticulum]. KLMA_30204_ERNG_FLI_NG_Cwh41p_complex ER Glycan trimming I, no gene assigned.
- H2O[endoplasmic reticulum] + KLMA_30204_G2M9 [endoplasmic reticulum] => D-glucose[endoplasmic reticulum] + KLMA_30204_G1M9 [endoplasmic reticulum]. KLMA_30204_ERNG_FLII_NG_Rot2p_complex ER Glycan trimming II, no gene assigned.
- H2O[endoplasmic reticulum] + KLMA_30204_G1M9 [endoplasmic reticulum] => D-glucose[endoplasmic reticulum] + KLMA_30204_M9 [endoplasmic reticulum]. KLMA_30204_ERNG_FLIII_NG_Rot2p_complex ER Glycan trimming III, no gene assigned.
- H2O[endoplasmic reticulum] + KLMA_30204_M9 [endoplasmic reticulum] => D-mannose [endoplasmic reticulum] + KLMA_30204_M8 [endoplasmic reticulum]. KLMA_30204_ERNG_FLIV_NG_Mns1p_complex ER demanosylation I, no gene assigned.
- H2O[endoplasmic reticulum] + GTP [endoplasmic reticulum] + KLMA_30204_M8 [endoplasmic reticulum] => H+[endoplasmic reticulum] + GDP [endoplasmic reticulum] + phosphate [endoplasmic reticulum] + KLMA_30204_M8_COP_coated [endoplasmic reticulum]. KLMA_30204_M8_COPII_TransM_ERGL1B_sec_Sec12p_Sar1p_Sec23p_Sec24p_Bet1p_Bos1p_complex Pre budding complex forming for soluble proteins, no gene assigned.
- KLMA_30204_M8_COP_coated [endoplasmic reticulum] => KLMA 30204 M8 COP coated [cytoplasm]. KLMA_30204_M8_COPII_common_ERGLA_Sec12p_Sar1p_Sec23p_Sec24p_Erv29p COPII formation, no gene assigned.
- H2O [cytoplasm] + GTP [cytoplasm] + KLMA 30204 M8 COP coated [cytoplasm] => H+ [cytoplasm] + phosphate [cytoplasm] + GDP [cytoplasm] + KLMA 30204 M8[Golgi] [Golgi]. KLMA_30204_M8_COPII_common_ERGLA_Ypt1p_Uso1p_bug1p_Bet3p_Bet5p_Trs20p_Trs23p_Trs31p_Trs33p COPII fusion, no gene assigned.
- 13 H2O[endoplasmic reticulum] + 13 ATP [endoplasmic reticulum] + KLMA_30204_M9 [endoplasmic reticulum] => 13 H+[endoplasmic reticulum] + 13 phosphate [endoplasmic reticulum] + 13 ADP [endoplasmic reticulum] + KLMA_30204_M9_misf [endoplasmic reticulum]. KLMA 30204 M9 ERAD misfold sec Kar2p complex, no gene assigned.
- H2O[endoplasmic reticulum] + KLMA_30204_M9_misf_G1 [endoplasmic reticulum] => D-mannose [endoplasmic reticulum] + KLMA_30204_M9_misf_G2 [endoplasmic reticulum]. KLMA_30204_M9_ER demanosylation_s_ERAD3A_sec_Mns1p_complex, no gene assigned.
- H2O[endoplasmic reticulum] + KLMA_30204_M9_misf_G2 [endoplasmic reticulum] => D-mannose [endoplasmic reticulum] + KLMA_30204_M9_misf_G3 [endoplasmic reticulum]. KLMA_30204_M9_ERNG_FL_NG_Htm1p_Pdi1P complex ER demanosylation, no gene assigned.
- 130 H2O[endoplasmic reticulum] + 130 ATP [endoplasmic reticulum] + KLMA_30204_M9_misf2 [endoplasmic reticulum] => 130 H+[endoplasmic reticulum] + 130 phosphate [endoplasmic reticulum] + 130 ADP [endoplasmic reticulum] + KLMA_30204_M9_misfolding_acc [endoplasmic reticulum]. KLMA 30204 M9 cycle accumulation sec acc kar2p complex, no gene assigned.
- 3 H2O[endoplasmic reticulum] + 3 ATP [endoplasmic reticulum] + KLMA_30208 [endoplasmic reticulum] => 3 H+[endoplasmic reticulum] + 3 phosphate [endoplasmic reticulum] + 3 ADP [endoplasmic reticulum] + KLMA_30208_misf [endoplasmic reticulum]. KLMA 30208 ERAD misfold sec Kar2p complex, no gene assigned.
- 30 H2O[endoplasmic reticulum] + 30 ATP [endoplasmic reticulum] + KLMA_30208_misf2 [endoplasmic reticulum] => 30 H+[endoplasmic reticulum] + 30 phosphate [endoplasmic reticulum] + 30 ADP [endoplasmic reticulum] + KLMA_30208_misfolding_acc [endoplasmic reticulum]. KLMA 30208 cycle accumulation sec acc kar2p complex, no gene assigned.
- H2O[endoplasmic reticulum] + GTP [endoplasmic reticulum] + KLMA_30208 [endoplasmic reticulum] => H+[endoplasmic reticulum] + GDP [endoplasmic reticulum] + phosphate [endoplasmic reticulum] + KLMA_30208_COP_coated [endoplasmic reticulum]. KLMA_30208_COPII_TransM_ERGL1B_sec_Sec12p_Sar1p_Sec23p_Sec24p_Bet1p_Bos1p_complex Pre budding complex forming for soluble proteins, no gene assigned.
- KLMA_30208_COP_coated [endoplasmic reticulum] => KLMA 30208 COP coated [cytoplasm]. KLMA_30208_COPII_common_ERGLA_Sec12p_Sar1p_Sec23p_Sec24p_Erv29p COPII formation, no gene assigned.
- H2O [cytoplasm] + GTP [cytoplasm] + KLMA 30208 COP coated [cytoplasm] => H+ [cytoplasm] + phosphate [cytoplasm] + GDP [cytoplasm] + KLMA_30208[Golgi] [Golgi]. KLMA_30208_COPII_common_ERGLA_Ypt1p_Uso1p_bug1p_Bet3p_Bet5p_Trs20p_Trs23p_Trs31p_Trs33p COPII fusion, no gene assigned.
- 13 H2O[endoplasmic reticulum] + 13 ATP [endoplasmic reticulum] + KLMA_30221 [endoplasmic reticulum] => 13 H+[endoplasmic reticulum] + 13 phosphate [endoplasmic reticulum] + 13 ADP [endoplasmic reticulum] + KLMA_30221_misf [endoplasmic reticulum]. KLMA 30221 ERAD misfold sec Kar2p complex, no gene assigned.
- 130 H2O[endoplasmic reticulum] + 130 ATP [endoplasmic reticulum] + KLMA_30221_misf2 [endoplasmic reticulum] => 130 H+[endoplasmic reticulum] + 130 phosphate [endoplasmic reticulum] + 130 ADP [endoplasmic reticulum] + KLMA_30221_misfolding_acc [endoplasmic reticulum]. KLMA 30221 cycle accumulation sec acc kar2p complex, no gene assigned.
- H2O[endoplasmic reticulum] + GTP [endoplasmic reticulum] + KLMA_30221 [endoplasmic reticulum] => H+[endoplasmic reticulum] + GDP [endoplasmic reticulum] + phosphate [endoplasmic reticulum] + KLMA_30221_COP_coated [endoplasmic reticulum]. KLMA_30221_COPII_TransM_ERGL1B_sec_Sec12p_Sar1p_Sec23p_Sec24p_Bet1p_Bos1p_complex Pre budding complex forming for soluble proteins, no gene assigned.
- KLMA_30221_COP_coated [endoplasmic reticulum] => KLMA 30221 COP coated [cytoplasm]. KLMA_30221_COPII_common_ERGLA_Sec12p_Sar1p_Sec23p_Sec24p_Erv29p COPII formation, no gene assigned.
- H2O [cytoplasm] + GTP [cytoplasm] + KLMA 30221 COP coated [cytoplasm] => H+ [cytoplasm] + phosphate [cytoplasm] + GDP [cytoplasm] + KLMA_30221[Golgi] [Golgi]. KLMA_30221_COPII_common_ERGLA_Ypt1p_Uso1p_bug1p_Bet3p_Bet5p_Trs20p_Trs23p_Trs31p_Trs33p COPII fusion, no gene assigned.
- 3 H2O[endoplasmic reticulum] + KLMA_30233_G3M9 [endoplasmic reticulum] => 3 D-glucose[endoplasmic reticulum] + KLMA_30233_G2M9 [endoplasmic reticulum]. KLMA_30233_ERNG_FLI_NG_Cwh41p_complex ER Glycan trimming I, no gene assigned.
- 3 H2O[endoplasmic reticulum] + KLMA_30233_G2M9 [endoplasmic reticulum] => 3 D-glucose[endoplasmic reticulum] + KLMA_30233_G1M9 [endoplasmic reticulum]. KLMA_30233_ERNG_FLII_NG_Rot2p_complex ER Glycan trimming II, no gene assigned.
- 3 H2O[endoplasmic reticulum] + KLMA_30233_G1M9 [endoplasmic reticulum] => 3 D-glucose[endoplasmic reticulum] + KLMA_30233_M9 [endoplasmic reticulum]. KLMA_30233_ERNG_FLIII_NG_Rot2p_complex ER Glycan trimming III, no gene assigned.
- 3 H2O[endoplasmic reticulum] + KLMA_30233_M9 [endoplasmic reticulum] => 3 D-mannose [endoplasmic reticulum] + KLMA_30233_M8 [endoplasmic reticulum]. KLMA_30233_ERNG_FLIV_NG_Mns1p_complex ER demanosylation I, no gene assigned.
- H2O[endoplasmic reticulum] + GTP [endoplasmic reticulum] + KLMA_30233_M8 [endoplasmic reticulum] => H+[endoplasmic reticulum] + GDP [endoplasmic reticulum] + phosphate [endoplasmic reticulum] + KLMA_30233_M8_COP_coated [endoplasmic reticulum]. KLMA_30233_M8_COPII_TransM_ERGL1B_sec_Sec12p_Sar1p_Sec23p_Sec24p_Bet1p_Bos1p_complex Pre budding complex forming for soluble proteins, no gene assigned.
- KLMA_30233_M8_COP_coated [endoplasmic reticulum] => KLMA 30233 M8 COP coated [cytoplasm]. KLMA_30233_M8_COPII_common_ERGLA_Sec12p_Sar1p_Sec23p_Sec24p_Erv29p COPII formation, no gene assigned.
- H2O [cytoplasm] + GTP [cytoplasm] + KLMA 30233 M8 COP coated [cytoplasm] => H+ [cytoplasm] + phosphate [cytoplasm] + GDP [cytoplasm] + KLMA 30233 M8[Golgi] [Golgi]. KLMA_30233_M8_COPII_common_ERGLA_Ypt1p_Uso1p_bug1p_Bet3p_Bet5p_Trs20p_Trs23p_Trs31p_Trs33p COPII fusion, no gene assigned.
- 19 H2O[endoplasmic reticulum] + 19 ATP [endoplasmic reticulum] + KLMA_30233_M9 [endoplasmic reticulum] => 19 H+[endoplasmic reticulum] + 19 phosphate [endoplasmic reticulum] + 19 ADP [endoplasmic reticulum] + KLMA_30233_M9_misf [endoplasmic reticulum]. KLMA 30233 M9 ERAD misfold sec Kar2p complex, no gene assigned.
- 3 H2O[endoplasmic reticulum] + KLMA_30233_M9_misf_G1 [endoplasmic reticulum] => 3 D-mannose [endoplasmic reticulum] + KLMA_30233_M9_misf_G2 [endoplasmic reticulum]. KLMA_30233_M9_ER demanosylation_s_ERAD3A_sec_Mns1p_complex, no gene assigned.
- 3 H2O[endoplasmic reticulum] + KLMA_30233_M9_misf_G2 [endoplasmic reticulum] => 3 D-mannose [endoplasmic reticulum] + KLMA_30233_M9_misf_G3 [endoplasmic reticulum]. KLMA_30233_M9_ERNG_FL_NG_Htm1p_Pdi1P complex ER demanosylation, no gene assigned.
- 190 H2O[endoplasmic reticulum] + 190 ATP [endoplasmic reticulum] + KLMA_30233_M9_misf2 [endoplasmic reticulum] => 190 H+[endoplasmic reticulum] + 190 phosphate [endoplasmic reticulum] + 190 ADP [endoplasmic reticulum] + KLMA_30233_M9_misfolding_acc [endoplasmic reticulum]. KLMA 30233 M9 cycle accumulation sec acc kar2p complex, no gene assigned.
- H2O[endoplasmic reticulum] + KLMA_30234_GPI_G2 [endoplasmic reticulum] => oleate [endoplasmic reticulum] + KLMA_30234_GPI_G3 [endoplasmic reticulum]. KLMA_30234_GPI_removal of the unsaturated acyl chain at the sn-2 position of diacylglycerol to form lyso-GPI_Per1p, no gene assigned.
- hexacosanoyl-CoA [endoplasmic reticulum] + KLMA_30234_GPI_G3 [endoplasmic reticulum] => H+[endoplasmic reticulum] + coenzyme A[endoplasmic reticulum] + KLMA_30234_GPI_G4 [endoplasmic reticulum]. KLMA_30234_GPI_C26 saturated acyl chain is transferred to the sn-2 position_Gup1p, no gene assigned.
- ceramide-3(C26) [endoplasmic reticulum] + KLMA_30234_GPI_G4 [endoplasmic reticulum] => 1,2-diacyl-sn-glycerol[endoplasmic reticulum] + KLMA_30234_GPI_G5 [endoplasmic reticulum]. KLMA_30234_GPI_the lipid moiety is further changed to ceramide consisting of PHS with a hydroxy-C26 fatty acid_Cwh43p_Gpi7p_Mcd4p_complex, no gene assigned.
- H2O[endoplasmic reticulum] + KLMA_30234_GPI_G5 [endoplasmic reticulum] => O-phosphoethanolamine [endoplasmic reticulum] + KLMA_30234_GPI_G6 [endoplasmic reticulum]. KLMA_30234_GPI_removes a PEtN on the second mannose_Ted1p, no gene assigned.
- H2O[endoplasmic reticulum] + KLMA_30234_GPI_G6_M9_misf_G1 [endoplasmic reticulum] => D-mannose [endoplasmic reticulum] + KLMA_30234_GPI_G6_M9_misf_G2 [endoplasmic reticulum]. KLMA_30234_GPI_G6_M9_ER demanosylation_s_ERAD3A_sec_Mns1p_complex, no gene assigned.
- H2O[endoplasmic reticulum] + KLMA_30234_GPI_G6_M9_misf_G2 [endoplasmic reticulum] => D-mannose [endoplasmic reticulum] + KLMA_30234_GPI_G6_M9_misf_G3 [endoplasmic reticulum]. KLMA_30234_GPI_G6_M9_ERNG_FL_NG_Htm1p_Pdi1P complex ER demanosylation, no gene assigned.
- H2O[endoplasmic reticulum] + KLMA_30234_GPI_G6_M9_misf_G3 [endoplasmic reticulum] => 6-O-2-O-alpha-D-mannosyl-(1-2)-{alpha-D-mannosyl-2-O-((2-aminoethyl)phosphoryl)-(1-2)-alpha-D-mannosyl-(1-6)-2-O-((2-aminoethyl)phosphoryl)-alpha-D-mannosyl-(1-4)-alpha-D-glucosaminyl}-O-inositol-P-ceramide C (C26) [endoplasmic reticulum] + KLMA_30234_GPI_G6_M9_misf_G4 [endoplasmic reticulum]. KLMA 30234 GPI G6 M9 GPImisfoldII, no gene assigned.
- 6-O-2-O-alpha-D-mannosyl-(1-2)-{alpha-D-mannosyl-2-O-((2-aminoethyl)phosphoryl)-(1-2)-alpha-D-mannosyl-(1-6)-2-O-((2-aminoethyl)phosphoryl)-alpha-D-mannosyl-(1-4)-alpha-D-glucosaminyl}-O-inositol-P-ceramide C (C26) [endoplasmic reticulum] + KLMA_60419 [endoplasmic reticulum] => H2O[endoplasmic reticulum] + KLMA_60419_GPI_G6 [endoplasmic reticulum]. KLMA_60419_GPI_GPI transfer using sugar and lipid dispatched from misfolded GPI protein_GPIR_complex, no gene assigned.
- dolichyl D-mannosyl phosphate [endoplasmic reticulum] + KLMA_60419_GPI_G6 [endoplasmic reticulum] => dolichyl phosphate[endoplasmic reticulum] + KLMA_60419_GPI_G6_OG_M1 [endoplasmic reticulum]. KLMA_60419_GPI_G6_OG_EROG_Pmt2p_Pmt5p_Pmt1p_Pmt6p_Pmt4p_Pmt3p_complex ER O-glycosylation, no gene assigned.
- 9 Glucose(3)Mannose(9)GlucoseNAc(2)-PP-dolichol [endoplasmic reticulum] + KLMA_60419_GPI_G6_OG_M1 [endoplasmic reticulum] => 9 dolichyl phosphate[endoplasmic reticulum] + KLMA_60419_GPI_G6_OG_M1_G3M9 [endoplasmic reticulum]. KLMA_60419_GPI_G6_OG_M1_ERNG_NG_OSTC_complex ER N-glycosylation, no gene assigned.
- 9 H2O[endoplasmic reticulum] + KLMA_60419_GPI_G6_OG_M1_G3M9 [endoplasmic reticulum] => 9 D-glucose[endoplasmic reticulum] + KLMA_60419_GPI_G6_OG_M1_G2M9 [endoplasmic reticulum]. KLMA_60419_GPI_G6_OG_M1_ERNG_FLI_NG_Cwh41p_complex ER Glycan trimming I, no gene assigned.
- 9 H2O[endoplasmic reticulum] + KLMA_60419_GPI_G6_OG_M1_G2M9 [endoplasmic reticulum] => 9 D-glucose[endoplasmic reticulum] + KLMA_60419_GPI_G6_OG_M1_G1M9 [endoplasmic reticulum]. KLMA_60419_GPI_G6_OG_M1_ERNG_FLII_NG_Rot2p_complex ER Glycan trimming II, no gene assigned.
- 9 H2O[endoplasmic reticulum] + KLMA_60419_GPI_G6_OG_M1_G1M9 [endoplasmic reticulum] => 9 D-glucose[endoplasmic reticulum] + KLMA_60419_GPI_G6_OG_M1_M9 [endoplasmic reticulum]. KLMA_60419_GPI_G6_OG_M1_ERNG_FLIII_NG_Rot2p_complex ER Glycan trimming III, no gene assigned.
- 9 H2O[endoplasmic reticulum] + KLMA_60419_GPI_G6_OG_M1_M9 [endoplasmic reticulum] => 9 D-mannose [endoplasmic reticulum] + KLMA_60419_GPI_G6_OG_M1_M8 [endoplasmic reticulum]. KLMA_60419_GPI_G6_OG_M1_ERNG_FLIV_NG_Mns1p_complex ER demanosylation I, no gene assigned.
- H2O[endoplasmic reticulum] + GTP [endoplasmic reticulum] + KLMA_60419_GPI_G6_OG_M1_M8 [endoplasmic reticulum] => H+[endoplasmic reticulum] + GDP [endoplasmic reticulum] + phosphate [endoplasmic reticulum] + KLMA_60419_GPI_G6_OG_M1_M8_GPI_G1_COP [endoplasmic reticulum]. KLMA_60419_GPI_G6_OG_M1_M8_COPII_GPI_ERGL1C_sec_Sec12p_Sar1p_Sec23p_Sec24p_Emp24p_Erp1p_Erp2p_Erv25p_Bos1p_Bet1p_complex Pre budding complex forming for GPI-anchored proteins, no gene assigned.
- KLMA_60419_GPI_G6_OG_M1_M8_GPI_G1_COP [endoplasmic reticulum] => KLMA 60419 GPI G6 OG M1 M8 GPI G2 COP [cytoplasm]. KLMA_60419_GPI_G6_OG_M1_M8_COPII_GPI_ERGLB_Sec13p_Sec31p_Sec16p_Sed4p_Sec5p_Sec17p COPII formation, no gene assigned.